125 (SBRG/bigg_models): Oxidative Phosphorylation
Organism: an organism or community that the file does not name
47 reactions and 85 genes.

1. ATP synthase (four protons for one ATP) (periplasm), EC 3.6.3.14
   4 H+ [periplasm] + ADP [cytosol] + Phosphate [cytosol] <-> H2O [cytosol] + ATP [cytosol] + 3 H+ [cytosol]
   Genes: ((ECB_03620 and ECB_03621 and ECB_03622) and (ECB_03615 and ECB_03616 and ECB_03617 and ECB_03618 and ECB_03619) and ECB_03623) or ((ECB_03620 and ECB_03621 and ECB_03622) and (ECB_03615 and ECB_03616 and ECB_03617 and ECB_03618 and ECB_03619))

2. Carnitine-CoA Ligase
   L-Carnitine + ATP + CoA -> L-Carnitinyl-CoA + Phosphate + ADP  (cytosol)
   Genes: ECB_00041

3. Carnitine-CoA racemase, EC 5.1.1
   L-Carnitinyl-CoA <-> D-carnitinyl-CoA  (cytosol)
   Genes: ECB_00040

4. Carnityl-CoA dehydratse, EC 4.2.1.149
   L-Carnitinyl-CoA <-> H2O + crotonobetainyl-CoA  (cytosol)
   Genes: ECB_00040

5. D-Carnitine-CoA Ligase
   CoA + D-Carnitine + ATP -> ADP + D-carnitinyl-CoA + Phosphate  (cytosol)
   Genes: ECB_00041

6. Crotonobetaine-CoA Ligase
   CoA + crotonobetaine + ATP -> ADP + crotonobetainyl-CoA + Phosphate  (cytosol)
   Genes: ECB_00041

7. Cytochrome oxidase bd (ubiquinol-8: 2 protons) (periplasm)
   0.5 O2 [cytosol] + 2 H+ [cytosol] + Ubiquinol-8 [cytosol] -> 2 H+ [periplasm] + H2O [cytosol] + Ubiquinone-8 [cytosol]
   Genes: (ECB_00981 and ECB_00982) or (ECB_00692 and ECB_00693)

8. Cytochrome oxidase bo3 (ubiquinol-8: 4 protons) (periplasm)
   Ubiquinol-8 [cytosol] + 4 H+ [cytosol] + 0.5 O2 [cytosol] -> 4 H+ [periplasm] + H2O [cytosol] + Ubiquinone-8 [cytosol]
   Genes: ECB_00380 and ECB_00381 and ECB_00382 and ECB_00383

9. Formate dehydrogenase (quinone-8) (periplasm)
   2 H+ [cytosol] + Ubiquinone-8 [cytosol] + Formate [periplasm] -> H+ [periplasm] + CO2 [periplasm] + Ubiquinol-8 [cytosol]
   Genes: (ECB_03777 and ECB_03778 and ECB_01432) or (ECB_01432 and ECB_01433 and ECB_01434)

10. Glycerol-3-phosphate dehydrogenase (ubiquinone-8)
   Glycerol 3-phosphate + Ubiquinone-8 -> Dihydroxyacetone phosphate + Ubiquinol-8  (cytosol)
   Genes: (ECB_02167 and ECB_02168 and ECB_02169) or ECB_03277

11. Glucose dehydrogenase (ubiquinone-8 as acceptor) (periplasm)
   D-Glucose [periplasm] + H2O [periplasm] + Ubiquinone-8 [cytosol] -> H+ [periplasm] + D-Gluconate [periplasm] + Ubiquinol-8 [cytosol]
   Genes: ECB_00123 or ECB_00804

12. Hydrogenase (ubiquinone-8: 2 protons) (periplasm)
   H2 [cytosol] + 2 H+ [cytosol] + Ubiquinone-8 [cytosol] -> 2 H+ [periplasm] + Ubiquinol-8 [cytosol]
   Genes: (ECB_00975 and ECB_00976 and ECB_00977) or (ECB_02569 and ECB_02570 and ECB_02379 and ECB_02572 and ECB_02573 and ECB_02574)

13. L-LACD2
   L-Lactate + Ubiquinone-8 -> Ubiquinol-8 + Pyruvate  (cytosol)
   Genes: ECB_03463 or (ECB_00262 and ECB_00263 and ECB_00264)

14. Pyruvate oxidase
   Pyruvate + H2O + Ubiquinone-8 -> CO2 + Ubiquinol-8 + Acetate  (cytosol)
   Genes: ECB_00876

15. D-lactate dehydrogenase
   Ubiquinone-8 + D-Lactate -> Ubiquinol-8 + Pyruvate  (cytosol)
   Genes: ECB_02063

16. NADH dehydrogenase (ubiquinone-8 & 3 protons) (periplasm), EC 1.6.5.3
   Ubiquinone-8 [cytosol] + NADH [cytosol] + 4 H+ [cytosol] -> 3 H+ [periplasm] + NAD+ [cytosol] + Ubiquinol-8 [cytosol]
   Genes: ECB_02201 and ECB_02202 and ECB_02203 and ECB_02204 and ECB_02205 and ECB_02206 and ECB_02207 and ECB_02208 and ECB_02209 and ECB_02210 and ECB_02211 and ECB_02212 and ECB_02213

17. NADH dehydrogenase (ubiquinone-8 )
   NADH + H+ + Ubiquinone-8 -> NAD+ + Ubiquinol-8  (cytosol)
   Genes: ECB_01105

18. NADPH Quinone Reductase (Ubiquinone-8)
   NADPH + H+ + Ubiquinone-8 -> NADP+ + Ubiquinol-8  (cytosol)
   Genes: ECB_02900

19. NAD transhydrogenase, EC 1.6.1.1, 1.6.1.2, 1.6.1.3
   NADPH + NAD+ -> NADH + NADP+  (cytosol)
   Genes: ECB_03847 or (ECB_01571 and ECB_01572)

20. Nitrate reductase (Ubiquinol-8) (periplasm)
   2 H+ [cytosol] + Nitrate [cytosol] + Ubiquinol-8 [cytosol] -> Ubiquinone-8 [cytosol] + 2 H+ [periplasm] + H2O [cytosol] + Nitrite [cytosol]
   Genes: (ECB_01423 and ECB_01424 and ECB_01203 and ECB_01202) or (ECB_01202 and ECB_01203 and ECB_01204 and ECB_01205)

21. Nitrite Reductase (NADH), EC 1.7.1.15, 1.7.1.4
   3 NADH + 5 H+ + Nitrite -> 2 H2O + Ammonium + 3 NAD+  (cytosol)
   Genes: ECB_03216 and ECB_03217

22. PPK2r
   Diphosphate + ATP <-> ADP + Inorganic triphosphate  (cytosol)
   Genes: ECB_02393

23. PPKr
   Phosphate + ATP <-> ADP + Diphosphate  (cytosol)
   Genes: ECB_02393

24. Quinol monooxygenase (Ubiquinol-8)
   2 O2 + Ubiquinol-8 -> 2 Superoxide anion + 2 H+ + Ubiquinone-8  (cytosol)
   Genes: ECB_02901

25. Succinate dehydrogenase (irreversible)
   Ubiquinone-8 + Succinate -> Fumarate + Ubiquinol-8  (cytosol)
   Genes: ECB_00681 and ECB_00682 and ECB_00683 and ECB_00684

26. NAD(P) transhydrogenase (periplasm), EC 1.6.1.1
   2 H+ [periplasm] + NADH [cytosol] + NADP+ [cytosol] -> NADPH [cytosol] + 2 H+ [cytosol] + NAD+ [cytosol]
   Genes: ECB_01571 and ECB_01572

27. Thioredoxin reductase (NADPH), EC 1.6.4.5, 1.8.1.9
   NADPH + H+ + Oxidized thioredoxin -> NADP+ + Reduced thioredoxin  (cytosol)
   Genes: (ECB_03659 and ECB_00892) or (ECB_00892 and ECB_02476)

28. Cytochrome oxidase bd (menaquinol-8: 2 protons) (periplasm)
   0.5 O2 [cytosol] + Menaquinol 8 [cytosol] + 2 H+ [cytosol] -> H2O [cytosol] + 2 H+ [periplasm] + Menaquinone 8 [cytosol]
   Genes: ECB_00981 and ECB_00982

29. Formate Dehydrogenase (menaquinone-8) (periplasm)
   2 H+ [cytosol] + Formate [periplasm] + Menaquinone 8 [cytosol] -> H+ [periplasm] + CO2 [periplasm] + Menaquinol 8 [cytosol]
   Genes: (ECB_01432 and ECB_01433 and ECB_01434) or (ECB_03777 and ECB_03778 and ECB_01432)

30. Dimethyl sulfoxide reductase (Menaquinol 8)
   Dimethyl sulfoxide + Menaquinol 8 -> Dimethyl sulfide + H2O + Menaquinone 8  (cytosol)
   Genes: ECB_01556 and ECB_01556 and ECB_01558 and ECB_01559

31. Glycerol-3-phosphate dehydrogenase (menaquinone-8)
   Menaquinone 8 + Glycerol 3-phosphate -> Menaquinol 8 + Dihydroxyacetone phosphate  (cytosol)
   Genes: ECB_02167 and ECB_02168 and ECB_02169

32. Nitrate reductase (Menaquinol-8) (periplasm)
   Nitrate [cytosol] + 2 H+ [cytosol] + Menaquinol 8 [cytosol] -> 2 H+ [periplasm] + H2O [cytosol] + Menaquinone 8 [cytosol] + Nitrite [cytosol]
   Genes: (ECB_01423 and ECB_01424 and ECB_01203 and ECB_01202) or (ECB_01202 and ECB_01203 and ECB_01204 and ECB_01205)

33. Hydrogenase (menaquinone8: 2 protons) (periplasm)
   2 H+ [cytosol] + Menaquinone 8 [cytosol] + H2 [cytosol] -> 2 H+ [periplasm] + Menaquinol 8 [cytosol]
   Genes: ECB_00975 and ECB_00976 and ECB_00977

34. Quinol monooxygenase (menaquinol 8)
   2 O2 + Menaquinol 8 -> 2 H+ + 2 Superoxide anion + Menaquinone 8  (cytosol)
   Genes: ECB_02901

35. L-LACD3
   Menaquinone 8 + L-Lactate -> Pyruvate + Menaquinol 8  (cytosol)
   Genes: ECB_03463 or (ECB_00262 and ECB_00263 and ECB_00264)

36. Trimethylamine N-oxide reductase (menaquinol 8)
   Menaquinol 8 + H+ + Trimethylamine N-oxide -> H2O + Menaquinone 8 + trimethylamine  (cytosol)
   Genes: ECB_01556 and ECB_01556 and ECB_01558 and ECB_01559

37. NADH dehydrogenase (menaquinone-8 & 0 protons)
   NADH + H+ + Menaquinone 8 -> Menaquinol 8 + NAD+  (cytosol)
   Genes: ECB_01105

38. Trimethylamine N-oxide reductase (menaquinol 8) (periplasm)
   H+ [periplasm] + Trimethylamine N-oxide [periplasm] + Menaquinol 8 [cytosol] -> trimethylamine [periplasm] + H2O [periplasm] + Menaquinone 8 [cytosol]
   Genes: ECB_00999 and ECB_01000

39. NADH dehydrogenase (menaquinone-8 & 3 protons) (periplasm), EC 1.6.5.3
   NADH [cytosol] + 4 H+ [cytosol] + Menaquinone 8 [cytosol] -> 3 H+ [periplasm] + Menaquinol 8 [cytosol] + NAD+ [cytosol]
   Genes: ECB_02201 and ECB_02202 and ECB_02203 and ECB_02204 and ECB_02205 and ECB_02206 and ECB_02207 and ECB_02208 and ECB_02209 and ECB_02210 and ECB_02211 and ECB_02212 and ECB_02213

40. Dimethyl sulfoxide reductase (Menaquinol 8) (periplasm)
   Dimethyl sulfoxide [periplasm] + Menaquinol 8 [cytosol] -> Dimethyl sulfide [periplasm] + H2O [periplasm] + Menaquinone 8 [cytosol]

41. NADPH Quinone Reductase (Menaquinone-8)
   NADPH + H+ + Menaquinone 8 -> Menaquinol 8 + NADP+  (cytosol)
   Genes: ECB_02900

42. Glycerol-3-phosphate dehydrogenase (demethylmenaquinone-8), EC 1.1.99.5
   Glycerol 3-phosphate + 2-Demethylmenaquinone 8 -> 2-Demethylmenaquinol 8 + Dihydroxyacetone phosphate  (cytosol)
   Genes: ECB_02167 and ECB_02168 and ECB_02169

43. Trimethylamine N-oxide reductase (demethylmenaquinol 8) (periplasm)
   H+ [periplasm] + Trimethylamine N-oxide [periplasm] + 2-Demethylmenaquinol 8 [cytosol] -> H2O [periplasm] + trimethylamine [periplasm] + 2-Demethylmenaquinone 8 [cytosol]
   Genes: ECB_00999 and ECB_01000

44. Hydrogenase (Demethylmenaquinone-8: 2 protons) (periplasm), EC 1.18.99.1
   H2 [cytosol] + 2 H+ [cytosol] + 2-Demethylmenaquinone 8 [cytosol] -> 2 H+ [periplasm] + 2-Demethylmenaquinol 8 [cytosol]
   Genes: ECB_00975 and ECB_00976 and ECB_00977

45. NADH dehydrogenase (demethylmenaquinone-8 & 3 protons) (periplasm), EC 1.6.5.3
   NADH [cytosol] + 4 H+ [cytosol] + 2-Demethylmenaquinone 8 [cytosol] -> 3 H+ [periplasm] + 2-Demethylmenaquinol 8 [cytosol] + NAD+ [cytosol]
   Genes: ECB_02201 and ECB_02202 and ECB_02203 and ECB_02204 and ECB_02205 and ECB_02206 and ECB_02207 and ECB_02208 and ECB_02209 and ECB_02210 and ECB_02211 and ECB_02212 and ECB_02213

46. NADH dehydrogenase (demethylmenaquinone-8 & 0 protons)
   NADH + H+ + 2-Demethylmenaquinone 8 -> 2-Demethylmenaquinol 8 + NAD+  (cytosol)
   Genes: ECB_01105

47. NADPH Quinone Reductase (2-Demethylmenaquinone-8)
   NADPH + H+ + 2-Demethylmenaquinone 8 -> NADP+ + 2-Demethylmenaquinol 8  (cytosol)
   Genes: ECB_02900

Genes: ECB_03620, ECB_03621, ECB_03622, ECB_03615, ECB_03616, ECB_03617, ECB_03618, ECB_03619, ECB_03623, ECB_00041, ECB_00040, ECB_00981, ECB_00982, ECB_00692, ECB_00693, ECB_00380, ECB_00381, ECB_00382, ECB_00383, ECB_01556, ECB_01558, ECB_01559, ECB_03777, ECB_03778, ECB_01432, ECB_01433, ECB_01434, ECB_02167, ECB_02168, ECB_02169, ECB_03277, ECB_00123, ECB_00804, ECB_00975, ECB_00976, ECB_00977, ECB_02569, ECB_02570, ECB_02379, ECB_02572, ECB_02573, ECB_02574, ECB_03463, ECB_00262, ECB_00263, ECB_00264, ECB_02063, ECB_01105, ECB_02201, ECB_02202, ECB_02203, ECB_02204, ECB_02205, ECB_02206, ECB_02207, ECB_02208, ECB_02209, ECB_02210, ECB_02211, ECB_02212, ECB_02213, ECB_02900, ECB_03847, ECB_01571, ECB_01572, ECB_01423, ECB_01424, ECB_01203, ECB_01202, ECB_01204, ECB_01205, ECB_03216, ECB_03217, ECB_00876, ECB_02393, ECB_02901, ECB_00681, ECB_00682, ECB_00683, ECB_00684, ECB_00999, ECB_01000, ECB_03659, ECB_00892, ECB_02476